Pentose phosphate pathway in Weissella koreensis
Subsystem of 165096.0 (lanl/friendlyNets), a genome-scale metabolic model of Weissella koreensis. It holds 13 reactions and 15 genes.
The model file names no subsystems; reactions are grouped by the subsystem or pathway that their identifiers have in BiGG, VMH, KEGG or MetaCyc, so a group may be only a fragment of its pathway.

reaction | equation | compartment | EC | gene rule | PMID
ATP:D-ribose 5-phosphotransferase | ATP + D-Ribose → ADP + H+ + ribose-5-phosphate | cytosol | 2.7.1.15 | WP_006846052.1 | -
D-ribose-5-phosphate aldose-ketose-isomerase | ribose-5-phosphate ⇌ D-Ribulose5-phosphate | cytosol | 5.3.1.6 | WP_006844860.1 | -
D-Ribulose-5-phosphate 3-epimerase | D-Ribulose5-phosphate ⇌ D-Xylulose5-phosphate | cytosol | 5.1.3.1 | WP_006845519.1 | -
D-Xylulose 5-phosphate D-glyceraldehyde-3-phosphate-lyase (adding phosphate; acetyl-phosphate-forming) | Phosphate + D-Xylulose5-phosphate → H2O + Glyceraldehyde3-phosphate + Acetylphosphate | cytosol | 4.1.2.22, 4.1.2.9 | WP_104914553.1 | -
2-deoxy-D-ribose-5-phosphate acetaldehyde-lyase (D-glyceraldehyde-3-phosphate-forming) | deoxyribose-5-phosphate ⇌ Acetaldehyde + Glyceraldehyde3-phosphate | cytosol | 4.1.2.4 | WP_173677183.1 | -
ATP:D-ribose-5-phosphate diphosphotransferase | ATP + ribose-5-phosphate ⇌ AMP + H+ + PRPP | cytosol | 2.7.6.1 | WP_104914653.1 or WP_006845934.1 | -
D-Ribose 1,5-phosphomutase | Ribose 1-phosphate ⇌ ribose-5-phosphate | cytosol | 5.4.2.2, 5.4.2.7 | WP_006844875.1 | -
ATP:2-dehydro-3-deoxy-D-gluconate 6-phosphotransferase | 2-keto-3-deoxygluconate + ATP → 2-Keto-3-deoxy-6-phosphogluconate + ADP + H+ | cytosol | 2.7.1.178, 2.7.1.45 | WP_006844918.1 | -
6-Phospho-D-glucono-1,5-lactone lactonohydrolase | 6-phospho-D-glucono-1-5-lactone + H2O → H+ + 6-Phospho-D-gluconate | cytosol | 3.1.1.31 | WP_006845141.1 | -
6-Phospho-D-gluconate:NADP+ 2-oxidoreductase (decarboxylating) | NADP + 6-Phospho-D-gluconate → NADPH + CO2 + D-Ribulose5-phosphate | cytosol | 1.1.1.351, 1.1.1.44 | WP_006846028.1 or WP_006844866.1 | -
2-Deoxy-D-ribose 1-phosphate 1,5-phosphomutase | deoxyribose-1-phosphate ⇌ deoxyribose-5-phosphate | cytosol | 5.4.2.7 | WP_006844875.1 | -
Deoxyribokinase | ADP + H+ + deoxyribose-5-phosphate ⇌ Thyminose + ATP | cytosol | 2.7.1.15 | WP_006846052.1 | -
ATP:D-Gluconate 6-phosphotransferase | ATP + GLCN → ADP + H+ + 6-Phospho-D-gluconate | cytosol | 2.7.1.12 | WP_104914613.1 or WP_006845877.1 or WP_006845196.1 | -